AGORA2 Streptococcus agalactiae CCUG 37741: Purine synthesis
Organism: Streptococcus agalactiae CCUG 37741
11 reactions and 11 genes.

- N6-(1,2-Dicarboxyethyl)-AMP <-> AMP + Fumarate in the cytosol. adenylsuccinate lyase (EC 4.3.2.2), encoded by (SAG0064_RS117340 or WP_000572887.1) or (SAG0064_RS117340 or WP_000572887.1).
- (S)-2-[5-Amino-1-(5-phospho-D-ribosyl)imidazole-4-carboxamido]succinate <-> 5-Amino-1-(5-Phospho-D-ribosyl)imidazole-4-carboxamide + Fumarate in the cytosol. adenylosuccinate lyase (EC 4.3.2.2), encoded by (SAG0064_RS117340 or WP_000572887.1) or (WP_000572887.1 or SAG0064_RS117340).
- 10-Formyltetrahydrofolate + 5-Amino-1-(5-Phospho-D-ribosyl)imidazole-4-carboxamide <-> 5-Formamido-1-(5-phospho-D-ribosyl)imidazole-4-carboxamide + 5,6,7,8-Tetrahydrofolate in the cytosol. Phosphoribosylaminoimidazolecarboxamide Formyltransferase (EC 2.1.2.3), encoded by 1154813.3.823_12.peg.
- H2O + IMP <-> 5-Formamido-1-(5-phospho-D-ribosyl)imidazole-4-carboxamide in the cytosol. IMP Cyclohydrolase (EC 2.1.2.3, 3.5.4.10), encoded by 1154813.3.823_12.peg.
- L-glutamine + H2O + 5-Phospho-alpha-D-ribose 1-diphosphate -> L-glutamate + Diphosphate + 5-Phospho-beta-D-ribosylamine in the cytosol. Glutamine Phosphoribosyldiphosphate Amidotransferase (EC 2.4.2.14), encoded by 1154813.3.827.peg.
- ATP + Glycine + 5-Phospho-beta-D-ribosylamine -> ADP + N1-(5-Phospho-D-ribosyl)glycinamide + H+ + phosphate in the cytosol. phosphoribosylglycinamide synthetase (EC 6.3.4.13), encoded by 1154813.3.810.peg.
- 10-Formyltetrahydrofolate + N1-(5-Phospho-D-ribosyl)glycinamide -> N2-Formyl-N1-(5-phospho-D-ribosyl)glycinamide + H+ + 5,6,7,8-Tetrahydrofolate in the cytosol. phosphoribosylglycinamide formyltransferase, irreversible (EC 2.1.2.2), encoded by 1154813.3.825_3.peg.
- ATP + N2-Formyl-N1-(5-phospho-D-ribosyl)glycinamide + L-glutamine + H2O -> ADP + 2-(Formamido)-N1-(5-phospho-D-ribosyl)acetamidine + L-glutamate + H+ + phosphate in the cytosol. Phosphoribosylformylglycinamidine Synthase (EC 6.3.5.3), encoded by 1154813.3.1442_5_6.peg or 1154813.3.1442_5_6.peg.
- ATP + 2-(Formamido)-N1-(5-phospho-D-ribosyl)acetamidine -> ADP + 5-amino-1-(5-phospho-D-ribosyl)imidazole + 2 H+ + phosphate in the cytosol. phosphoribosylaminoimidazole synthase (EC 6.3.3.1), encoded by 1154813.3.826_8.peg.
- 5-amino-1-(5-phospho-D-ribosyl)imidazole + ATP + Bicarbonate -> 5-amino-1-(5-phospho-D-ribosyl)imidazole-4-carboxylate + ADP + H+ + phosphate in the cytosol. Phosphoribosylaminoimidazole carboxylase (EC 4.1.1.21), encoded by 1154813.3.808_9.peg or 1154813.3.809_22.peg.
- 5-amino-1-(5-phospho-D-ribosyl)imidazole-4-carboxylate + L-aspartate + ATP -> (S)-2-[5-Amino-1-(5-phospho-D-ribosyl)imidazole-4-carboxamido]succinate + ADP + H+ + phosphate in the cytosol. phosphoribosylaminoimidazolesuccinocarboxamide synthase (EC 6.3.2.6), encoded by 1154813.3.1443_10.peg.